One subsystem of AGORA2 Salmonella enterica subsp enterica serovar Agona str 62 H 72, a genome-scale metabolic model of Salmonella enterica subsp enterica serovar Agona str 62 H 72, version 2.01: 12 reactions and 18 genes.

1. Alanine Racemase, EC 5.1.1.1
   L-alanine ⇌ D-alanine  (cytosol)
   Genes: 1265666.3.1612.peg or 1265666.3.2063.peg

2. D-alanine--D-alanine ligase (EC 6.3.2.4)
   2 D-alanine + ATP → ADP + D-Alanyl-D-alanine + H+ + phosphate  (cytosol)

3. D-Amino acid dehydrogenase, EC 1.4.99.1
   D-alanine + FAD + H2O → FADH2 + Ammonium + Pyruvate  (cytosol)
   Genes: WP_001266935.1 or SA62_RS14180

4. N-Acetyl-L-Aspartate Amidohydrolase, EC 3.5.1.15
   N-acetyl-L-aspartate(2-) + H2O → Acetate + L-aspartate  (cytosol)
   Genes: SA62_RS18820

5. Argininosuccinate Synthase, EC 6.3.4.5
   L-aspartate + ATP + L-citrulline → AMP + N(omega)-(L-Arginino)succinate + H+ + Diphosphate  (cytosol)
   Genes: 1265666.3.252_23.peg

6. Argininosuccinate Lyase, EC 4.3.2.1
   N(omega)-(L-Arginino)succinate ⇌ L-arginine + Fumarate  (cytosol)
   Genes: 1265666.3.1403_26.peg or 1265666.3.2702_25.peg

7. Asparagine Synthase (Glutamine-Hydrolysing), EC 6.3.5.4
   L-aspartate + ATP + L-glutamine + H2O → AMP + L-asparagine + L-glutamate + H+ + Diphosphate  (cytosol)
   Genes: 1265666.3.2044_11.peg

8. L Aspartate ammonia ligase ADP forming
   L-aspartate + ATP + Ammonium ⇌ ADP + L-asparagine + H+ + phosphate  (cytosol)
   Genes: SA62_RS09590 or WP_000442833.1

9. L-Asparagine Amidohydrolase / Cyanoamino Acid Metabolism / Nitrogen Metabolism Ec:3.5.1.1 Ec:3.5.1.38
   L-asparagine + H2O → L-aspartate + Ammonium  (cytosol)
   Genes: 1265666.3.1021_15.peg or 1265666.3.2633_16.peg or 1265666.3.560_15.peg

10. asparagine synthetase, EC 6.3.1.1
   L-aspartate + ATP + Ammonium → AMP + L-asparagine + H+ + Diphosphate  (cytosol)
   Genes: 1265666.3.3256.peg

11. L-aspartase, EC 4.3.1.1
   L-aspartate → Fumarate + Ammonium  (cytosol)
   Genes: SA62_RS22600 or WP_000069440.1

12. Aspartate Transaminase, EC 2.6.1.1
   2-Oxoglutarate + L-aspartate ⇌ L-glutamate + Oxaloacetate  (cytosol)
   Genes: 1265666.3.2511.peg

Genes: 1265666.3.1612.peg, 1265666.3.2063.peg, 1265666.3.1403_26.peg, 1265666.3.2702_25.peg, 1265666.3.252_23.peg, 1265666.3.2044_11.peg, 1265666.3.3256.peg, SA62_RS09590, WP_000442833.1, SA62_RS22600, WP_000069440.1, 1265666.3.2511.peg, WP_001266935.1, SA62_RS14180, SA62_RS18820, 1265666.3.1021_15.peg, 1265666.3.2633_16.peg, 1265666.3.560_15.peg

Subsystem: Alanine and aspartate metabolism